A KEGG organism pathway
Organism: Pseudoalteromonas sp. CF6-2 (Prokaryotes > Bacteria > other Gammaproteobacteria > Pseudoalteromonas)
Projected from a reference pathway through KEGG orthologs, so not all of it need apply to this organism.
Only part of this genome's gene assignments is listed here.

## Reaction sequence 1 (genes listed for only part of it)
Step 1: Cob(II)yrinate a,c diamide => Adenosyl cobyrinate a,c diamide. 2 ATP + 2 Cob(II)yrinate a,c diamide + [Reduced NADPH---hemoprotein reductase] <=> 2 Triphosphate + 2 Adenosyl cobyrinate a,c diamide + [Oxidized NADPH---hemoprotein reductase] (R12184, EC 2.5.1.17). Catalysed by cob(I)alamin adenosyltransferase: cobO (L3Q70_03760).
Step 2: Adenosyl cobyrinate a,c diamide => Adenosyl cobyrinate hexaamide. Reaction R05225.
Step 3: Adenosyl cobyrinate hexaamide => Adenosyl cobinamide. ATP + Adenosyl cobyrinate hexaamide + (R)-1-Aminopropan-2-ol <=> ADP + Orthophosphate + Adenosyl cobinamide (R07302, EC 6.3.1.10). Catalysed by adenosylcobinamide-phosphate synthase: ampE (L3Q70_04285).
Step 4: Adenosyl cobinamide => Adenosyl cobinamide phosphate. Adenosyl cobinamide + ATP <=> Adenosyl cobinamide phosphate + ADP (R05221, EC 2.7.1.156). Catalysed by adenosylcobinamide kinase / adenosylcobinamide-phosphate guanylyltransferase: cobU (L3Q70_03750). Alternatively: Adenosyl cobinamide + GTP <=> Adenosyl cobinamide phosphate + GDP (R06558, EC 2.7.1.156). Catalysed by adenosylcobinamide kinase / adenosylcobinamide-phosphate guanylyltransferase: cobU.
- Alternative to steps 3-4: Adenosyl cobyrinate hexaamide => Adenosyl cobinamide phosphate. Adenosyl cobyrinate hexaamide + D-1-Aminopropan-2-ol O-phosphate + ATP <=> Adenosyl cobinamide phosphate + ADP + Orthophosphate (R06529, EC 6.3.1.10). Catalysed by adenosylcobinamide-phosphate synthase: ampE.
Step 5: Adenosyl cobinamide phosphate => Adenosine-GDP-cobinamide. Adenosyl cobinamide phosphate + GTP <=> Adenosine-GDP-cobinamide + Diphosphate (R05222, EC 2.7.7.62). Catalysed by adenosylcobinamide kinase / adenosylcobinamide-phosphate guanylyltransferase: cobU.
Step 6: New starting compound: Dimethylbenzimidazole => N1-(5-Phospho-alpha-D-ribosyl)-5,6-dimethylbenzimidazole. Nicotinate D-ribonucleotide + Dimethylbenzimidazole <=> Nicotinate + N1-(5-Phospho-alpha-D-ribosyl)-5,6-dimethylbenzimidazole + H+ (R04148, EC 2.4.2.21). Catalysed by nicotinate-nucleotide--dimethylbenzimidazole phosphoribosyltransferase: cobT (L3Q70_03740).
Step 7: N1-(5-Phospho-alpha-D-ribosyl)-5,6-dimethylbenzimidazole => alpha-Ribazole. Reaction R04594.
Step 8: Adenosine-GDP-cobinamide + alpha-Ribazole => Cobamide coenzyme. Cobamide coenzyme + GMP <=> Adenosine-GDP-cobinamide + alpha-Ribazole (R05223, EC 2.7.8.26). Catalysed by adenosylcobinamide-GDP ribazoletransferase: L3Q70_03745.

## Reaction sequence 2 (genes listed for only part of it)
Step 1: D-Erythrose 4-phosphate <=> 4-Phospho-D-erythronate. D-Erythrose 4-phosphate + NAD+ + H2O <=> 4-Phospho-D-erythronate + NADH + H+ (R01825, EC 1.2.1.72). Catalysed by D-erythrose 4-phosphate dehydrogenase: epd (L3Q70_12995).
Step 2: 4-Phospho-D-erythronate <=> 2-Oxo-3-hydroxy-4-phosphobutanoate. Reaction R04210.
Step 3: 2-Oxo-3-hydroxy-4-phosphobutanoate <=> O-Phospho-4-hydroxy-L-threonine. O-Phospho-4-hydroxy-L-threonine + 2-Oxoglutarate <=> 2-Oxo-3-hydroxy-4-phosphobutanoate + L-Glutamate (R05085, EC 2.6.1.52). Catalysed by phosphoserine aminotransferase: serC (L3Q70_08010).
Step 4: O-Phospho-4-hydroxy-L-threonine => 2-Amino-3-oxo-4-phosphonooxybutyrate. O-Phospho-4-hydroxy-L-threonine + NAD+ <=> 2-Amino-3-oxo-4-phosphonooxybutyrate + NADH + H+ (R05681, EC 1.1.1.262). Catalysed by 4-hydroxythreonine-4-phosphate dehydrogenase: pdxA (L3Q70_02770).
Step 5: 2-Amino-3-oxo-4-phosphonooxybutyrate => 3-Amino-2-oxopropyl phosphate. 2-Amino-3-oxo-4-phosphonooxybutyrate <=> 3-Amino-2-oxopropyl phosphate + CO2 (R07406, EC 1.1.1.262). Catalysed by 4-hydroxythreonine-4-phosphate dehydrogenase: pdxA.
Step 6: 3-Amino-2-oxopropyl phosphate => Pyridoxine phosphate. 3-Amino-2-oxopropyl phosphate + 1-Deoxy-D-xylulose 5-phosphate <=> Pyridoxine phosphate + Orthophosphate + 2 H2O (R05838, EC 2.6.99.2). Catalysed by pyridoxine 5-phosphate synthase: pdxJ (L3Q70_12125).
Step 7: Pyridoxine phosphate => Pyridoxal phosphate. Pyridoxine phosphate + Oxygen <=> Hydrogen peroxide + Pyridoxal phosphate (R00278, EC 1.4.3.5). Catalysed by pyridoxamine 5'-phosphate oxidase: pdxH (L3Q70_12675).

## Reaction sequence 3 (genes listed for only part of it)
Step 1: GTP => 2,5-Diamino-6-(5-phospho-D-ribosylamino)pyrimidin-4(3H)-one. GTP + 4 H2O <=> Formate + 2,5-Diamino-6-(5-phospho-D-ribosylamino)pyrimidin-4(3H)-one + 2 Orthophosphate (R00425, EC 3.5.4.25). Catalysed by 3,4-dihydroxy 2-butanone 4-phosphate synthase / GTP cyclohydrolase II: ribB (L3Q70_03625).
Step 2: 2,5-Diamino-6-(5-phospho-D-ribosylamino)pyrimidin-4(3H)-one => 5-Amino-6-(5'-phosphoribosylamino)uracil. 2,5-Diamino-6-(5-phospho-D-ribosylamino)pyrimidin-4(3H)-one + H2O <=> 5-Amino-6-(5'-phosphoribosylamino)uracil + Ammonia (R03459, EC 3.5.4.26). Catalysed by diaminohydroxyphosphoribosylaminopyrimidine deaminase / 5-amino-6-(5-phosphoribosylamino)uracil reductase: ribD (L3Q70_03615).
Step 3: 5-Amino-6-(5'-phosphoribosylamino)uracil => 5-Amino-6-(5'-phospho-D-ribitylamino)uracil. 5-Amino-6-(5'-phospho-D-ribitylamino)uracil + NADP+ <=> 5-Amino-6-(5'-phosphoribosylamino)uracil + NADPH + H+ (R03458, EC 1.1.1.193). Catalysed by diaminohydroxyphosphoribosylaminopyrimidine deaminase / 5-amino-6-(5-phosphoribosylamino)uracil reductase: ribD.
Step 4: 5-Amino-6-(5'-phospho-D-ribitylamino)uracil => 5-Amino-6-(1-D-ribitylamino)uracil. Reaction R07280.
Step 5: New starting compound: D-Ribulose 5-phosphate => L-3,4-Dihydroxybutan-2-one 4-phosphate. D-Ribulose 5-phosphate <=> L-3,4-Dihydroxybutan-2-one 4-phosphate + Formate (R07281, EC 4.1.99.12). Catalysed by 3,4-dihydroxy 2-butanone 4-phosphate synthase: ribB (L3Q70_09950); 3,4-dihydroxy 2-butanone 4-phosphate synthase / GTP cyclohydrolase II: ribB.
Step 6: 5-Amino-6-(1-D-ribitylamino)uracil + L-3,4-Dihydroxybutan-2-one 4-phosphate => 6,7-Dimethyl-8-(D-ribityl)lumazine. 5-Amino-6-(1-D-ribitylamino)uracil + L-3,4-Dihydroxybutan-2-one 4-phosphate <=> 6,7-Dimethyl-8-(D-ribityl)lumazine + 2 H2O + Orthophosphate (R04457, EC 2.5.1.78). Catalysed by 6,7-dimethyl-8-ribityllumazine synthase: ribE (L3Q70_03630).
Step 7: 6,7-Dimethyl-8-(D-ribityl)lumazine => Riboflavin. Reaction R00066.
Step 8: Riboflavin => FMN. Reaction R00549.
Step 9: FMN => FAD. Reaction R00161.

## Reaction sequence 4
Step 1: L-Aspartate => Iminoaspartate. L-Aspartate + Oxygen <=> Iminoaspartate + Hydrogen peroxide (R00481, EC 1.4.3.16). Catalysed by L-aspartate oxidase: nadB (L3Q70_12175).
Step 2: Iminoaspartate => Quinolinate. Quinolinate + 2 H2O + Orthophosphate <=> Iminoaspartate + Glycerone phosphate (R04292, EC 2.5.1.72). Catalysed by quinolinate synthase: nadA (L3Q70_09630).
Step 3: Quinolinate => Nicotinate D-ribonucleotide. Nicotinate D-ribonucleotide + Diphosphate + CO2 <=> Quinolinate + 5-Phospho-alpha-D-ribose 1-diphosphate (R03348, EC 2.4.2.19). Catalysed by nicotinate-nucleotide pyrophosphorylase (carboxylating): nadC (L3Q70_02650).
Step 4: Nicotinate D-ribonucleotide => Deamino-NAD+. ATP + Nicotinate D-ribonucleotide <=> Diphosphate + Deamino-NAD+ (R03005, EC 2.7.7.18). Catalysed by nicotinate-nucleotide adenylyltransferase: nadD (L3Q70_06125).
Step 5: Deamino-NAD+ => NAD+. ATP + Deamino-NAD+ + Ammonia <=> AMP + Diphosphate + NAD+ (R00189, EC 6.3.1.5). Catalysed by NAD+ synthase: nadE (L3Q70_00450).

## Reaction sequence 5 (genes listed for only part of it)
Step 1: Chorismate <=> 4-Hydroxybenzoate. Reaction R01302.
Step 2: 4-Hydroxybenzoate + all-trans-Polyprenyl diphosphate => 4-Hydroxy-3-polyprenylbenzoate. all-trans-Polyprenyl diphosphate + 4-Hydroxybenzoate <=> 4-Hydroxy-3-polyprenylbenzoate + Diphosphate (R05000, EC 2.5.1.39). Catalysed by 4-hydroxybenzoate polyprenyltransferase: ubiA (L3Q70_13490).
Step 3: 4-Hydroxy-3-polyprenylbenzoate => 2-Polyprenylphenol. Reaction R04985.
Step 4: 2-Polyprenylphenol => 2-Polyprenyl-6-hydroxyphenol. Reaction R08768.
Step 5: 2-Polyprenyl-6-hydroxyphenol => 2-Polyprenyl-6-methoxyphenol. 2-Polyprenyl-6-hydroxyphenol + S-Adenosyl-L-methionine <=> 2-Polyprenyl-6-methoxyphenol + S-Adenosyl-L-homocysteine (R08769, EC 2.1.1.222). Catalysed by 2-polyprenyl-6-hydroxyphenyl methylase / 3-demethylubiquinone-9 3-methyltransferase: ubiG (L3Q70_08000).
Step 6: 2-Polyprenyl-6-methoxyphenol => 2-Methoxy-6-all-trans-polyprenyl-1,4-benzoquinol. 2-Polyprenyl-6-methoxyphenol + Oxygen <=> 2-Methoxy-6-all-trans-polyprenyl-1,4-benzoquinol + H2O (R12658, EC 1.14.13.-). Catalysed by 2-octaprenyl-6-methoxyphenol hydroxylase: ubiH (L3Q70_04515).
Step 7: 2-Methoxy-6-all-trans-polyprenyl-1,4-benzoquinol => 5-Methoxy-2-methyl-3-(all-trans-polyprenyl)benzene-1,4-diol. S-Adenosyl-L-methionine + 2-Methoxy-6-all-trans-polyprenyl-1,4-benzoquinol <=> S-Adenosyl-L-homocysteine + 5-Methoxy-2-methyl-3-(all-trans-polyprenyl)benzene-1,4-diol (R09737, EC 2.1.1.201). Catalysed by demethylmenaquinone methyltransferase / 2-methoxy-6-polyprenyl-1,4-benzoquinol methylase: ubiE (L3Q70_16005).
Step 8: 5-Methoxy-2-methyl-3-(all-trans-polyprenyl)benzene-1,4-diol => 3-Demethylubiquinol. Reaction R12067.
Step 9: 3-Demethylubiquinol => Ubiquinol. S-Adenosyl-L-methionine + 3-Demethylubiquinol <=> S-Adenosyl-L-homocysteine + Ubiquinol (R12657, EC 2.1.1.64). Catalysed by 2-polyprenyl-6-hydroxyphenyl methylase / 3-demethylubiquinone-9 3-methyltransferase: ubiG.

## Reaction sequence 6
Step 1: Octanoyl-[acp] => [Lipoyl-carrier protein E2]-N6-octanoyl-L-lysine. Octanoyl-[acp] + Lipoyl-carrier protein E2 <=> [Lipoyl-carrier protein E2]-N6-octanoyl-L-lysine + Acyl-carrier protein (R12427, EC 2.3.1.181). Catalysed by lipoyl(octanoyl) transferase: lipB (L3Q70_06085).
Step 2: [Lipoyl-carrier protein E2]-N6-octanoyl-L-lysine => Enzyme N6-(dihydrolipoyl)lysine. [Lipoyl-carrier protein E2]-N6-octanoyl-L-lysine + [Fe-S] cluster scaffold protein carrying a [4Fe-4S]2+ cluster + 2 S-Adenosyl-L-methionine + 2 Reduced [2Fe-2S] ferredoxin + 8 H+ <=> Enzyme N6-(dihydrolipoyl)lysine + [Fe-S] cluster scaffold protein + 2 Hydrogen sulfide + 4 Fe2+ + 2 L-Methionine + 2 5'-Deoxyadenosine + 2 Oxidized [2Fe-2S] ferredoxin (R12423, EC 2.8.1.8). Catalysed by lipoyl synthase: lipA (L3Q70_06080).
Step 3: From the substrate of step 1: Octanoyl-[acp] => [Glycine cleavage system H]-N6-octanoyl-L-lysine. Octanoyl-[acp] + Glycine cleavage system H <=> [Glycine cleavage system H]-N6-octanoyl-L-lysine + Acyl-carrier protein (R12428, EC 2.3.1.181). Catalysed by lipoyl(octanoyl) transferase: lipB.
Step 4: [Glycine cleavage system H]-N6-octanoyl-L-lysine => Dihydrolipoylprotein. [Glycine cleavage system H]-N6-octanoyl-L-lysine + [Fe-S] cluster scaffold protein carrying a [4Fe-4S]2+ cluster + 2 S-Adenosyl-L-methionine + 2 Reduced [2Fe-2S] ferredoxin + 8 H+ <=> Dihydrolipoylprotein + [Fe-S] cluster scaffold protein + 2 Hydrogen sulfide + 4 Fe2+ + 2 L-Methionine + 2 5'-Deoxyadenosine + 2 Oxidized [2Fe-2S] ferredoxin (R12424, EC 2.8.1.8). Catalysed by lipoyl synthase: lipA.

## Reaction sequence 7 (genes listed for only part of it)
Step 1: Pimeloyl-[acyl-carrier protein] => 8-Amino-7-oxononanoate. Reaction R10124.
Step 2: New starting compound: Pimeloyl-CoA => 8-Amino-7-oxononanoate. Reaction R03210.
Step 3: 8-Amino-7-oxononanoate => 7,8-Diaminononanoate. S-Adenosyl-L-methionine + 8-Amino-7-oxononanoate <=> S-Adenosyl-4-methylthio-2-oxobutanoate + 7,8-Diaminononanoate (R03231, EC 2.6.1.62). Catalysed by adenosylmethionine---8-amino-7-oxononanoate aminotransferase: bioA (L3Q70_08590).
Step 4: 7,8-Diaminononanoate => Dethiobiotin. ATP + 7,8-Diaminononanoate + CO2 <=> ADP + Orthophosphate + Dethiobiotin (R03182, EC 6.3.3.3). Catalysed by dethiobiotin synthetase: bioD (L3Q70_08570).
Step 5: Dethiobiotin => Biotin. Dethiobiotin + Sulfur donor + 2 S-Adenosyl-L-methionine + 2 e- + 2 H+ <=> Biotin + 2 L-Methionine + 2 5'-Deoxyadenosine (R01078, EC 2.8.1.6). Catalysed by biotin synthase: bioB (L3Q70_08585).

## Reaction sequence 8 (genes listed for only part of it)
Step 1: IMP => N6-(1,2-Dicarboxyethyl)-AMP. Reaction R01135.
Step 2: N6-(1,2-Dicarboxyethyl)-AMP => AMP. N6-(1,2-Dicarboxyethyl)-AMP <=> Fumarate + AMP (R01083, EC 4.3.2.2). Catalysed by adenylosuccinate lyase: purB (L3Q70_07705).
Step 3: AMP => ADP. Reaction R00127 or R00333.
Step 4: ADP => ATP. ATP + NDP <=> ADP + Nucleoside triphosphate (R00331, EC 2.7.4.6). Catalysed by nucleoside-diphosphate kinase: ndk (L3Q70_19995).

## Reaction sequence 9
Step 1: L-Glutamate => gamma-L-Glutamyl-L-cysteine. ATP + L-Glutamate + L-Cysteine <=> ADP + Orthophosphate + gamma-L-Glutamyl-L-cysteine (R00894, EC 6.3.2.2). Catalysed by glutamate---cysteine ligase: gshA (L3Q70_05595).
Step 2: gamma-L-Glutamyl-L-cysteine => Glutathione. ATP + gamma-L-Glutamyl-L-cysteine + Glycine <=> ADP + Orthophosphate + Glutathione (R00497, EC 6.3.2.3). Catalysed by glutathione synthase: gshB (L3Q70_03220).

## Reaction sequence 10 (genes listed for only part of it)
Step 1: L-Glutamate => L-Glutamyl-tRNA(Glu). tRNA(Glu) + L-Glutamate + ATP <=> L-Glutamyl-tRNA(Glu) + Diphosphate + AMP (R05578, EC 6.1.1.17). Catalysed by glutamyl-tRNA synthetase: gltX (L3Q70_12780).
Step 2: L-Glutamyl-tRNA(Glu) => (S)-4-Amino-5-oxopentanoate. L-Glutamyl-tRNA(Glu) + NADPH + H+ <=> (S)-4-Amino-5-oxopentanoate + tRNA(Glu) + NADP+ (R04109, EC 1.2.1.70). Catalysed by glutamyl-tRNA reductase: hemA (L3Q70_06270).
Step 3: (S)-4-Amino-5-oxopentanoate => 5-Aminolevulinate. Reaction R02272.
Step 4: 5-Aminolevulinate => Porphobilinogen. 2 5-Aminolevulinate <=> Porphobilinogen + 2 H2O (R00036, EC 4.2.1.24). Catalysed by porphobilinogen synthase: hemB (L3Q70_16050).
Step 5: Porphobilinogen => Hydroxymethylbilane. 4 Porphobilinogen + H2O <=> Hydroxymethylbilane + 4 Ammonia (R00084, EC 2.5.1.61). Catalysed by hydroxymethylbilane synthase: hemC (L3Q70_00570).
Step 6: Hydroxymethylbilane => Uroporphyrinogen III. Reaction R03165.
Step 7: Uroporphyrinogen III => Coproporphyrinogen III. Uroporphyrinogen III <=> Coproporphyrinogen III + 4 CO2 (R03197, EC 4.1.1.37). Catalysed by uroporphyrinogen decarboxylase: hemE (L3Q70_15805).
Step 8: Coproporphyrinogen III => Protoporphyrinogen IX. Coproporphyrinogen III + Oxygen <=> Protoporphyrinogen IX + 2 CO2 + 2 H2O (R03220, EC 1.3.3.3). Catalysed by coproporphyrinogen III oxidase: hemF (L3Q70_00145). Alternatively: Coproporphyrinogen III + 2 S-Adenosyl-L-methionine <=> Protoporphyrinogen IX + 2 CO2 + 2 L-Methionine + 2 5'-Deoxyadenosine (R06895, EC 1.3.98.3). Catalysed by oxygen-independent coproporphyrinogen III oxidase: hemN (L3Q70_14705).
Step 9: Protoporphyrinogen IX => Protoporphyrin. Reaction R03222 or R09489 or R12605.
Step 10: Protoporphyrin => Heme. Protoporphyrin + Fe2+ <=> Heme + 2 H+ (R00310, EC 4.98.1.1). Catalysed by protoporphyrin/coproporphyrin ferrochelatase: hemH (L3Q70_20265).

## Reaction sequence 11
Step 1: L-Glutamine => Carbamoyl phosphate. 2 ATP + L-Glutamine + HCO3- + H2O <=> 2 ADP + Orthophosphate + L-Glutamate + Carbamoyl phosphate (R00575, EC 6.3.5.5). Catalysed by carbamoyl-phosphate synthase large subunit: carB (L3Q70_06780); carbamoyl-phosphate synthase small subunit: carA (L3Q70_06775).
Step 2: Carbamoyl phosphate => N-Carbamoyl-L-aspartate. Carbamoyl phosphate + L-Aspartate <=> Orthophosphate + N-Carbamoyl-L-aspartate (R01397, EC 2.1.3.2). Catalysed by aspartate carbamoyltransferase catalytic subunit: L3Q70_03860.
Step 3: N-Carbamoyl-L-aspartate => (S)-Dihydroorotate. (S)-Dihydroorotate + H2O <=> N-Carbamoyl-L-aspartate (R01993, EC 3.5.2.3). Catalysed by dihydroorotase: pyrC (L3Q70_06535).
Step 4: (S)-Dihydroorotate => Orotate. (S)-Dihydroorotate + Quinone <=> Orotate + Hydroquinone (R01868, EC 1.3.5.2). Catalysed by dihydroorotate dehydrogenase: pyrD (L3Q70_07830).
Step 5: Orotate + 5-Phospho-alpha-D-ribose 1-diphosphate => Orotidine 5'-phosphate. Orotidine 5'-phosphate + Diphosphate <=> Orotate + 5-Phospho-alpha-D-ribose 1-diphosphate (R01870, EC 2.4.2.10). Catalysed by orotate phosphoribosyltransferase: pyrE (L3Q70_02525).
Step 6: Orotidine 5'-phosphate => UMP. Orotidine 5'-phosphate <=> UMP + CO2 (R00965, EC 4.1.1.23). Catalysed by orotidine-5'-phosphate decarboxylase: pyrF (L3Q70_08045).

## Reaction sequence 12 (genes listed for only part of it)
Step 1: L-Glutamyl-tRNA(Glu) => (S)-4-Amino-5-oxopentanoate. Reaction R04109 (hemA), as in step 2 of reaction sequence 10.
Step 2: (S)-4-Amino-5-oxopentanoate => 5-Aminolevulinate. Reaction R02272.
Step 3: 5-Aminolevulinate => Porphobilinogen. Reaction R00036 (hemB), as in step 4 of reaction sequence 10.
Step 4: Porphobilinogen => Hydroxymethylbilane. Reaction R00084 (hemC), as in step 5 of reaction sequence 10.
Step 5: Hydroxymethylbilane => Uroporphyrinogen III. Reaction R03165.
Step 6: Uroporphyrinogen III => Precorrin 2. 2 S-Adenosyl-L-methionine + Uroporphyrinogen III <=> 2 S-Adenosyl-L-homocysteine + Precorrin 2 (R03194, EC 2.1.1.107). Catalysed by uroporphyrin-III C-methyltransferase / precorrin-2 dehydrogenase / sirohydrochlorin ferrochelatase: cysG (L3Q70_15015); uroporphyrin-III C-methyltransferase: L3Q70_00575.
Step 7: Precorrin 2 => Sirohydrochlorin. Precorrin 2 + NAD+ <=> Sirohydrochlorin + NADH + H+ (R03947, EC 1.3.1.76). Catalysed by uroporphyrin-III C-methyltransferase / precorrin-2 dehydrogenase / sirohydrochlorin ferrochelatase: cysG.
Step 8: Sirohydrochlorin => Siroheme. Siroheme + 2 H+ <=> Fe2+ + Sirohydrochlorin (R02864, EC 4.99.1.4). Catalysed by uroporphyrin-III C-methyltransferase / precorrin-2 dehydrogenase / sirohydrochlorin ferrochelatase: cysG.

## Reaction sequence 13 (genes listed for only part of it)
Step 1: GTP => 2,5-Diamino-6-(5-phospho-D-ribosylamino)pyrimidin-4(3H)-one. Reaction R00425 (ribB), as in step 1 of reaction sequence 3.
Step 2: 2,5-Diamino-6-(5-phospho-D-ribosylamino)pyrimidin-4(3H)-one => Dihydroneopterin phosphate. Reaction R11072.
Step 3: Dihydroneopterin phosphate => 7,8-Dihydroneopterin. Reaction R04621.
Step 4: 7,8-Dihydroneopterin => 6-(Hydroxymethyl)-7,8-dihydropterin. 7,8-Dihydroneopterin <=> Glycolaldehyde + 6-(Hydroxymethyl)-7,8-dihydropterin (R03504, EC 4.1.2.25). Catalysed by 7,8-dihydroneopterin aldolase/epimerase/oxygenase: folB (L3Q70_13445).
Step 5: 6-(Hydroxymethyl)-7,8-dihydropterin => 6-Hydroxymethyl-7,8-dihydropterin diphosphate. ATP + 6-(Hydroxymethyl)-7,8-dihydropterin <=> AMP + 6-Hydroxymethyl-7,8-dihydropterin diphosphate (R03503, EC 2.7.6.3). Catalysed by 2-amino-4-hydroxy-6-hydroxymethyldihydropteridine diphosphokinase: folK (L3Q70_12935), folK (L3Q70_13440).
Step 6: From the product of step 4: 6-(Hydroxymethyl)-7,8-dihydropterin => Dihydropteroate. 6-(Hydroxymethyl)-7,8-dihydropterin + 4-Aminobenzoate <=> Dihydropteroate + H2O (R03066, EC 2.5.1.15). Catalysed by dihydropteroate synthase: folP (L3Q70_05820).
Step 7: From the product of step 5: 6-Hydroxymethyl-7,8-dihydropterin diphosphate => Dihydropteroate. 6-Hydroxymethyl-7,8-dihydropterin diphosphate + 4-Aminobenzoate <=> Diphosphate + Dihydropteroate (R03067, EC 2.5.1.15). Catalysed by dihydropteroate synthase: folP.
Step 8: Dihydropteroate => Dihydrofolate. Reaction R02237.
Step 9: Dihydrofolate <=> Tetrahydrofolate. Tetrahydrofolate + NAD+ <=> Dihydrofolate + NADH + H+ (R00936, EC 1.5.1.3). Catalysed by dihydrofolate reductase: folA (L3Q70_02740). Alternatively: Tetrahydrofolate + NADP+ <=> Dihydrofolate + NADPH + H+ (R00939, EC 1.5.1.3). Catalysed by dihydrofolate reductase: folA.

## Reaction sequence 14 (genes listed for only part of it)
Step 1: Sulfur-carrier protein => Adenylyl-[sulfur-carrier protein]. Reaction R07459.
Step 2: Adenylyl-[sulfur-carrier protein] => Thiocarboxy-[sulfur-carrier protein]. [Enzyme]-S-sulfanylcysteine + Adenylyl-[sulfur-carrier protein] + Reduced acceptor <=> AMP + Thiocarboxy-[sulfur-carrier protein] + [Enzyme]-cysteine + Acceptor (R07461, EC 2.8.1.4). Catalysed by tRNA uracil 4-sulfurtransferase: thiI (L3Q70_13330).
Step 3: New starting compound: L-Tyrosine => Iminoglycine. Reaction R10246.
Step 4: 1-Deoxy-D-xylulose 5-phosphate + Iminoglycine + Thiocarboxy-[sulfur-carrier protein] => 2-[(2R,5Z)-2-Carboxy-4-methylthiazol-5(2H)-ylidene]ethyl phosphate. Reaction R10247.
Step 5: 2-[(2R,5Z)-2-Carboxy-4-methylthiazol-5(2H)-ylidene]ethyl phosphate => 2-(2-Carboxy-4-methylthiazol-5-yl)ethyl phosphate. Reaction R09977.
Step 6: New starting compound: Aminoimidazole ribotide => 4-Amino-2-methyl-5-(phosphooxymethyl)pyrimidine. Aminoimidazole ribotide + S-Adenosyl-L-methionine <=> 4-Amino-2-methyl-5-(phosphooxymethyl)pyrimidine + 5'-Deoxyadenosine + L-Methionine + Formate + CO (R03472, EC 4.1.99.17). Catalysed by phosphomethylpyrimidine synthase: thiC (L3Q70_14565).
Step 7: 4-Amino-2-methyl-5-(phosphooxymethyl)pyrimidine => 4-Amino-5-hydroxymethyl-2-methylpyrimidine diphosphate. ATP + 4-Amino-2-methyl-5-(phosphooxymethyl)pyrimidine <=> ADP + 4-Amino-5-hydroxymethyl-2-methylpyrimidine diphosphate (R04509, EC 2.7.4.7). Catalysed by hydroxymethylpyrimidine kinase / phosphomethylpyrimidine kinase / thiamine-phosphate diphosphorylase: thiE (L3Q70_14545).
Step 8: 4-Amino-5-hydroxymethyl-2-methylpyrimidine diphosphate + 2-(2-Carboxy-4-methylthiazol-5-yl)ethyl phosphate => Thiamin monophosphate. 4-Amino-5-hydroxymethyl-2-methylpyrimidine diphosphate + 2-(2-Carboxy-4-methylthiazol-5-yl)ethyl phosphate <=> Thiamin monophosphate + Diphosphate + CO2 (R10712, EC 2.5.1.3). Catalysed by hydroxymethylpyrimidine kinase / phosphomethylpyrimidine kinase / thiamine-phosphate diphosphorylase: thiE.
Step 9: Thiamin monophosphate => Thiamin diphosphate. ATP + Thiamin monophosphate <=> ADP + Thiamin diphosphate (R00617, EC 2.7.4.16). Catalysed by thiamine-monophosphate kinase: thiL (L3Q70_03640).

## Reaction sequence 15 (genes listed for only part of it)
Step 1: UMP <=> UDP. ATP + UMP <=> ADP + UDP (R00158, EC 2.7.4.22). Catalysed by uridylate kinase: pyrH (L3Q70_10930).
Step 2: UDP <=> UTP. ATP + UDP <=> ADP + UTP (R00156, EC 2.7.4.6). Catalysed by nucleoside-diphosphate kinase: ndk.
Step 3: UTP => CTP. Reaction R00571 or R00573.
Step 4: CTP <=> CDP. ATP + CDP <=> ADP + CTP (R00570, EC 2.7.4.6). Catalysed by nucleoside-diphosphate kinase: ndk.

## Further reactions
- 1,4-Dihydroxy-2-naphthoyl-CoA => 1,4-Dihydroxy-2-naphthoate. 1,4-Dihydroxy-2-naphthoyl-CoA + H2O <=> 1,4-Dihydroxy-2-naphthoate + CoA (R07262, EC 3.1.2.28). Catalysed by 1,4-dihydroxy-2-naphthoyl-CoA hydrolase: L3Q70_15695.
- Malonyl-[acyl-carrier protein] => Malonyl-[acp] methyl ester. S-Adenosyl-L-methionine + Malonyl-[acyl-carrier protein] <=> S-Adenosyl-L-homocysteine + Malonyl-[acp] methyl ester (R09543, EC 2.1.1.197). Catalysed by malonyl-CoA O-methyltransferase: L3Q70_08575.
- 3-Ketoglutaryl-[acp] methyl ester => 3-Hydroxyglutaryl-[acp] methyl ester. 3-Ketoglutaryl-[acp] methyl ester + NADPH + H+ <=> 3-Hydroxyglutaryl-[acp] methyl ester + NADP+ (R10116, EC 1.1.1.100). Catalysed by 3-oxoacyl-[acyl-carrier protein] reductase: fabG (L3Q70_09250).
- 3-Ketopimeloyl-[acp] methyl ester => 3-Hydroxypimeloyl-[acp] methyl ester. 3-Ketopimeloyl-[acp] methyl ester + NADPH + H+ <=> 3-Hydroxypimeloyl-[acp] methyl ester + NADP+ (R10120, EC 1.1.1.100). Catalysed by 3-oxoacyl-[acyl-carrier protein] reductase: fabG.
- Pimeloyl-[acyl-carrier protein] methyl ester => Pimeloyl-[acyl-carrier protein]. Pimeloyl-[acyl-carrier protein] methyl ester + H2O <=> Pimeloyl-[acyl-carrier protein] + Methanol (R09725, EC 3.1.1.85). Catalysed by pimeloyl-[acyl-carrier protein] methyl ester esterase: bioH (L3Q70_15565).
- Demethylmenaquinol => Menaquinol. Demethylmenaquinol + S-Adenosyl-L-methionine <=> Menaquinol + S-Adenosyl-L-homocysteine (R09736, EC 2.1.1.163). Catalysed by demethylmenaquinone methyltransferase / 2-methoxy-6-polyprenyl-1,4-benzoquinol methylase: ubiE.
- Coproporphyrin III => Fe-coproporphyrin III. Fe-coproporphyrin III + 2 H+ <=> Coproporphyrin III + Fe2+ (R11329, EC 4.99.1.9). Catalysed by protoporphyrin/coproporphyrin ferrochelatase: hemH.
- D-Glucose 1-phosphate => UDP-glucose. UTP + D-Glucose 1-phosphate <=> Diphosphate + UDP-glucose (R00289, EC 2.7.7.9). Catalysed by UTP--glucose-1-phosphate uridylyltransferase: galU (L3Q70_01810), galU (L3Q70_12055).
- 3-Methyl-2-oxobutanoic acid => 2-Dehydropantoate. 5,10-Methylenetetrahydrofolate + 3-Methyl-2-oxobutanoic acid + H2O <=> Tetrahydrofolate + 2-Dehydropantoate (R01226, EC 2.1.2.11). Catalysed by 3-methyl-2-oxobutanoate hydroxymethyltransferase: panB (L3Q70_12940).
- Pantetheine 4'-phosphate => Dephospho-CoA. ATP + Pantetheine 4'-phosphate <=> Diphosphate + Dephospho-CoA (R03035, EC 2.7.7.3). Catalysed by pantetheine-phosphate adenylyltransferase: coaD (L3Q70_13340).
- (R)-Pantoate + beta-Alanine => Pantothenate. ATP + (R)-Pantoate + beta-Alanine <=> AMP + Diphosphate + Pantothenate (R02473, EC 6.3.2.1). Catalysed by pantoate--beta-alanine ligase: panC (L3Q70_12945).
- Dephospho-CoA => CoA. ATP + Dephospho-CoA <=> ADP + CoA (R00130, EC 2.7.1.24). Catalysed by dephospho-CoA kinase: coaE (L3Q70_02630).
- 8-Amino-7-(carboxyamino)nonanoate => Dethiobiotin. 8-Amino-7-(carboxyamino)nonanoate + ATP <=> Dethiobiotin + ADP + Orthophosphate (R12934, EC 6.3.3.3). Catalysed by dethiobiotin synthetase: bioD.
- 5,10-Methylenetetrahydrofolate <=> 5,10-Methenyltetrahydrofolate. 5,10-Methylenetetrahydrofolate + NADP+ <=> 5,10-Methenyltetrahydrofolate + NADPH (R01220, EC 1.5.1.5). Catalysed by methylenetetrahydrofolate dehydrogenase (NADP+) / methenyltetrahydrofolate cyclohydrolase: folD (L3Q70_11110).
- 5,10-Methenyltetrahydrofolate <=> 10-Formyltetrahydrofolate. 5,10-Methenyltetrahydrofolate + H2O <=> 10-Formyltetrahydrofolate + H+ (R01655, EC 3.5.4.9). Catalysed by methylenetetrahydrofolate dehydrogenase (NADP+) / methenyltetrahydrofolate cyclohydrolase: folD.
- Chorismate => 4-Amino-4-deoxychorismate. Chorismate + L-Glutamine <=> 4-Amino-4-deoxychorismate + L-Glutamate (R01716, EC 2.6.1.85). Catalysed by para-aminobenzoate synthetase component I: pabB (L3Q70_06460).
- 4-Amino-4-deoxychorismate => 4-Aminobenzoate. 4-Amino-4-deoxychorismate <=> 4-Aminobenzoate + Pyruvate (R05553, EC 4.1.3.38). Catalysed by 4-amino-4-deoxychorismate lyase: pabC (L3Q70_09235).
- Phylloquinone => Phylloquinol. Phylloquinone + NADH + H+ <=> Phylloquinol + NAD+ (R03816, EC 1.6.5.2). Catalysed by NAD(P)H dehydrogenase (quinone): wrbA (L3Q70_10680).
- Heme => Heme O. Heme + H2O + trans,trans-Farnesyl diphosphate <=> Heme O + Diphosphate (R07411, EC 2.5.1.141). Catalysed by heme o synthase: cyoE (L3Q70_04000), cyoE (L3Q70_15645).
- GTP => 7,8-Dihydroneopterin 3'-triphosphate. GTP + H2O <=> 7,8-Dihydroneopterin 3'-triphosphate + Formate (R00424, EC 3.5.4.16). Catalysed by GTP cyclohydrolase IA: folE (L3Q70_00440); GTP cyclohydrolase IB: folE2 (L3Q70_04300), folE2 (L3Q70_16975).
- 4-Methyl-5-(2-phosphooxyethyl)thiazole + 4-Amino-5-hydroxymethyl-2-methylpyrimidine diphosphate => Thiamin monophosphate. 4-Amino-5-hydroxymethyl-2-methylpyrimidine diphosphate + 4-Methyl-5-(2-phosphooxyethyl)thiazole <=> Diphosphate + Thiamin monophosphate (R03223, EC 2.5.1.3). Catalysed by hydroxymethylpyrimidine kinase / phosphomethylpyrimidine kinase / thiamine-phosphate diphosphorylase: thiE.
- Menaquinone => Menaquinol. Menaquinone + H+ + NADH <=> Menaquinol + NAD+ (R02964, EC 1.6.5.2). Catalysed by NAD(P)H dehydrogenase (quinone): wrbA.
- NAD+ => NADP+. ATP + NAD+ <=> ADP + NADP+ (R00104, EC 2.7.1.23). Catalysed by NAD+ kinase: nadK (L3Q70_06735).
- Dihydrofolate <=> Folate. Dihydrofolate + NAD+ <=> Folate + NADH + H+ (R02235, EC 1.5.1.3). Catalysed by dihydrofolate reductase: folA.
- Folate => Tetrahydrofolate. Tetrahydrofolate + 2 NAD+ <=> Folate + 2 NADH + 2 H+ (R00937, EC 1.5.1.3). Catalysed by dihydrofolate reductase: folA.
- Folate => Tetrahydrofolate. Tetrahydrofolate + 2 NADP+ <=> Folate + 2 NADPH + 2 H+ (R00940, EC 1.5.1.3). Catalysed by dihydrofolate reductase: folA.
- Dihydrofolate <=> Folate. Dihydrofolate + NADP+ <=> Folate + NADPH + H+ (R02236, EC 1.5.1.3). Catalysed by dihydrofolate reductase: folA.
- 4-Amino-5-hydroxymethyl-2-methylpyrimidine => 4-Amino-2-methyl-5-(phosphooxymethyl)pyrimidine. ATP + 4-Amino-5-hydroxymethyl-2-methylpyrimidine <=> ADP + 4-Amino-2-methyl-5-(phosphooxymethyl)pyrimidine (R03471, EC 2.7.1.49). Catalysed by hydroxymethylpyrimidine kinase / phosphomethylpyrimidine kinase / thiamine-phosphate diphosphorylase: thiE.
- Enzyme N6-(dihydrolipoyl)lysine <=> Enzyme N6-(lipoyl)lysine. Enzyme N6-(dihydrolipoyl)lysine + NAD+ <=> Enzyme N6-(lipoyl)lysine + NADH + H+ (R07618, EC 1.8.1.4). Catalysed by dihydrolipoyl dehydrogenase: lpdA (L3Q70_02680).
- L-Methionine => S-Adenosyl-L-methionine. Orthophosphate + Diphosphate + S-Adenosyl-L-methionine <=> ATP + L-Methionine + H2O (R00177, EC 2.5.1.6). Catalysed by S-adenosylmethionine synthetase: metK (L3Q70_13180).
- Cob(I)alamin => Cobamide coenzyme. ATP + Cob(I)alamin <=> Triphosphate + Cobamide coenzyme (R01492, EC 2.5.1.17). Catalysed by cob(I)alamin adenosyltransferase: cobO.
- 7,8-Dihydrobiopterin => Tetrahydrobiopterin. Tetrahydrobiopterin + NADP+ <=> 7,8-Dihydrobiopterin + NADPH + H+ (R11765, EC 1.5.1.3). Catalysed by dihydrofolate reductase: folA.

The pathway described above: Biosynthesis of cofactors - Pseudoalteromonas sp. CF6-2
KEGG pathway pscf01240
Class: Pathway map

## Modules complete in this genome
- Riboflavin biosynthesis, plants and bacteria, GTP => riboflavin/FMN/FAD (M00125)
- Adenine ribonucleotide biosynthesis, IMP => ADP,ATP (M00049)
- NAD biosynthesis, aspartate => quinolinate => NAD (M00115)
- Ubiquinone biosynthesis, prokaryotes, chorismate (+ polyprenyl-PP) => ubiquinol (M00117)
- Glutathione biosynthesis, glutamate => glutathione (M00118)
- Coenzyme A biosynthesis, pantothenate => CoA (M00120)
- Cobalamin biosynthesis, cobyrinate a,c-diamide => cobalamin (M00122)
- Biotin biosynthesis, pimeloyl-ACP/CoA => biotin (M00123)
- Pyridoxal phosphate biosynthesis, erythrose-4P => pyridoxal-P (M00124)
- Lipoic acid biosynthesis, plants and bacteria, octanoyl-ACP => dihydrolipoyl-E2/H (M00881)
